Pathway: Biosynthesis of nucleotide sugars - Burkholderia cenocepacia J2315
KEGG pathway bcj01250
Organism: Burkholderia cenocepacia J2315 (Prokaryotes > Bacteria > Betaproteobacteria > Burkholderia)
Derived from the reference map by orthology, which does not show that the pathway is active here.
Class: Pathway map

UDP-MurNAc biosynthesis, Fru-6P => UDP-MurNAc (module M00995, complete in this genome):
1. D-Fructose 6-phosphate => D-Glucosamine 6-phosphate. L-Glutamine + D-Fructose 6-phosphate <=> L-Glutamate + D-Glucosamine 6-phosphate (R00768, EC 2.6.1.16). Catalysed by glutamine---fructose-6-phosphate transaminase (isomerizing): glmS1 (BCAL0611), BCAL0779, glmS3 (BCAL1321), glmS2 (BCAM0478), glmS4 (BCAM1224).
2. D-Glucosamine 6-phosphate => alpha-D-Glucosamine 1-phosphate. alpha-D-Glucosamine 1-phosphate <=> D-Glucosamine 6-phosphate (R02060, EC 5.4.2.10). Catalysed by phosphoglucosamine mutase: BCAL1269.
3. alpha-D-Glucosamine 1-phosphate => N-Acetyl-alpha-D-glucosamine 1-phosphate. Acetyl-CoA + alpha-D-Glucosamine 1-phosphate <=> CoA + N-Acetyl-alpha-D-glucosamine 1-phosphate (R05332, EC 2.3.1.157). Catalysed by bifunctional UDP-N-acetylglucosamine pyrophosphorylase / glucosamine-1-phosphate N-acetyltransferase: glmU (BCAL0612).
4. N-Acetyl-alpha-D-glucosamine 1-phosphate => UDP-N-acetyl-alpha-D-glucosamine. UTP + N-Acetyl-alpha-D-glucosamine 1-phosphate <=> Diphosphate + UDP-N-acetyl-alpha-D-glucosamine (R00416, EC 2.7.7.23). Catalysed by bifunctional UDP-N-acetylglucosamine pyrophosphorylase / glucosamine-1-phosphate N-acetyltransferase: glmU.
5. UDP-N-acetyl-alpha-D-glucosamine => UDP-N-acetyl-3-(1-carboxyvinyl)-D-glucosamine. Phosphoenolpyruvate + UDP-N-acetyl-alpha-D-glucosamine <=> UDP-N-acetyl-3-(1-carboxyvinyl)-D-glucosamine + Orthophosphate (R00660, EC 2.5.1.7). Catalysed by UDP-N-acetylglucosamine 1-carboxyvinyltransferase: murA (BCAL0310), BCAM1519.
6. UDP-N-acetyl-3-(1-carboxyvinyl)-D-glucosamine => UDP-N-acetylmuramate. UDP-N-acetylmuramate + NAD+ <=> UDP-N-acetyl-3-(1-carboxyvinyl)-D-glucosamine + NADH + H+ (R03191, EC 1.3.1.98). Catalysed by UDP-N-acetylmuramate dehydrogenase: murB (BCAL2768), pBCA086. Alternatively: UDP-N-acetylmuramate + NADP+ <=> UDP-N-acetyl-3-(1-carboxyvinyl)-D-glucosamine + NADPH + H+ (R03192, EC 1.3.1.98). Catalysed by UDP-N-acetylmuramate dehydrogenase: murB, pBCA086.

ADP-LDmanHep biosynthesis, sedoheptulose-7P => ADP-LDmanHep (module M00064, complete in this genome):
1. Sedoheptulose 7-phosphate <=> D-glycero-beta-D-manno-Heptose 7-phosphate (R05645, EC 5.3.1.28). Catalysed by D-sedoheptulose 7-phosphate isomerase: gmhA (BCAL0162).
2. D-glycero-beta-D-manno-Heptose 7-phosphate => D-glycero-beta-D-manno-Heptose 1,7-bisphosphate. ATP + D-glycero-beta-D-manno-Heptose 7-phosphate <=> ADP + D-glycero-beta-D-manno-Heptose 1,7-bisphosphate (R05646, EC 2.7.1.167). Catalysed by D-glycero-beta-D-manno-heptose-7-phosphate kinase: hldA (BCAL2945).
3. D-glycero-beta-D-manno-Heptose 1,7-bisphosphate => D-glycero-beta-D-manno-Heptose 1-phosphate. D-glycero-beta-D-manno-Heptose 1,7-bisphosphate + H2O <=> D-glycero-beta-D-manno-Heptose 1-phosphate + Orthophosphate (R05647, EC 3.1.3.82). Catalysed by D-glycero-D-manno-heptose 1,7-bisphosphate phosphatase: BCAL0902.
4. D-glycero-beta-D-manno-Heptose 1-phosphate => ADP-D-glycero-beta-D-manno-heptose. ATP + D-glycero-beta-D-manno-Heptose 1-phosphate <=> Diphosphate + ADP-D-glycero-beta-D-manno-heptose (R05644, EC 2.7.7.70). Catalysed by D-glycero-beta-D-manno-heptose 1-phosphate adenylyltransferase: BCAL0691.
5. ADP-D-glycero-beta-D-manno-heptose <=> ADP-L-glycero-beta-D-manno-heptose (R05176, EC 5.1.3.20). Catalysed by ADP-L-glycero-D-manno-heptose 6-epimerase: hldD (BCAL2944).

CMP-KDO biosynthesis, ribulose-5P => CMP-KDO (module M00063, complete in this genome):
1. D-Ribulose 5-phosphate => D-Arabinose 5-phosphate. D-Arabinose 5-phosphate <=> D-Ribulose 5-phosphate (R01530, EC 5.3.1.13). Catalysed by arabinose-5-phosphate isomerase: BCAL0818.
2. D-Arabinose 5-phosphate => 3-Deoxy-D-manno-octulosonate 8-phosphate. 3-Deoxy-D-manno-octulosonate 8-phosphate + Orthophosphate <=> Phosphoenolpyruvate + D-Arabinose 5-phosphate + H2O (R03254, EC 2.5.1.55). Catalysed by 2-dehydro-3-deoxyphosphooctonate aldolase (KDO 8-P synthase): BCAL2180.
3. 3-Deoxy-D-manno-octulosonate 8-phosphate => 3-Deoxy-D-manno-octulosonate. 3-Deoxy-D-manno-octulosonate 8-phosphate + H2O <=> 3-Deoxy-D-manno-octulosonate + Orthophosphate (R03350, EC 3.1.3.45). Catalysed by 3-deoxy-D-manno-octulosonate 8-phosphate phosphatase (KDO 8-P phosphatase): kdsC (BCAL0817).
4. 3-Deoxy-D-manno-octulosonate => CMP-3-deoxy-D-manno-octulosonate. CTP + 3-Deoxy-D-manno-octulosonate <=> Diphosphate + CMP-3-deoxy-D-manno-octulosonate (R03351, EC 2.7.7.38). Catalysed by 3-deoxy-manno-octulosonate cytidylyltransferase (CMP-KDO synthetase): kdsB (BCAL2761).

dTDP-L-Rha biosynthesis, Glc-1P => dTDP-L-Rha (module M00793, complete in this genome):
1. D-Glucose 1-phosphate => dTDP-glucose. dTTP + D-Glucose 1-phosphate <=> Diphosphate + dTDP-glucose (R02328, EC 2.7.7.24). Catalysed by glucose-1-phosphate thymidylyltransferase: rmlA (BCAL3134).
2. dTDP-glucose => dTDP-4-oxo-6-deoxy-D-glucose. dTDP-glucose <=> dTDP-4-oxo-6-deoxy-D-glucose + H2O (R06513, EC 4.2.1.46). Catalysed by dTDP-glucose 4,6-dehydratase: rmlB (BCAL3135).
3. dTDP-4-oxo-6-deoxy-D-glucose <=> dTDP-4-dehydro-beta-L-rhamnose (R06514, EC 5.1.3.13). Catalysed by dTDP-4-dehydrorhamnose 3,5-epimerase: rmlC (BCAL3133).
4. dTDP-4-dehydro-beta-L-rhamnose => dTDP-L-rhamnose. dTDP-L-rhamnose + NADP+ <=> dTDP-4-dehydro-beta-L-rhamnose + NADPH + H+ (R02777, EC 1.1.1.133). Catalysed by dTDP-4-dehydrorhamnose reductase: rmlD (BCAL3132), BCAS0105.

UDP-MurNAc biosynthesis, anhMurNAc => UDP-MurNAc (module M00996, complete in this genome):
1. 1,6-Anhydro-N-acetyl-beta-muramate => N-Acetylmuramic acid 6-phosphate. ATP + 1,6-Anhydro-N-acetyl-beta-muramate + H2O <=> ADP + N-Acetylmuramic acid 6-phosphate (R12755, EC 2.7.1.170). Catalysed by anhydro-N-acetylmuramic acid kinase: BCAL3345.
2. N-Acetylmuramic acid 6-phosphate => N-Acetylmuramate. N-Acetylmuramic acid 6-phosphate + H2O <=> N-Acetylmuramate + Orthophosphate (R11785, EC 3.1.3.105). Catalysed by N-acetyl-D-muramate 6-phosphate phosphatase: BCAL2960.
3. N-Acetylmuramate => N-Acetylmuramic acid alpha-1-phosphate. N-Acetylmuramate + ATP <=> N-Acetylmuramic acid alpha-1-phosphate + ADP (R11024, EC 2.7.1.221). Catalysed by N-acetylmuramate 1-kinase: BCAL0893.
4. N-Acetylmuramic acid alpha-1-phosphate => UDP-N-acetylmuramate. N-Acetylmuramic acid alpha-1-phosphate + UTP <=> UDP-N-acetylmuramate + Diphosphate (R11025, EC 2.7.7.99). Catalysed by N-acetyl-alpha-D-muramate 1-phosphate uridylyltransferase: BCAL0892.

UDP-Glc biosynthesis, Glc => UDP-Glc (module M00549, complete in this genome):
1. alpha-D-Glucose => alpha-D-Glucose 6-phosphate. ATP + alpha-D-Glucose <=> ADP + alpha-D-Glucose 6-phosphate (R01786, EC 2.7.1.2). Catalysed by glucokinase: glk (BCAL3044).
2. alpha-D-Glucose 6-phosphate => D-Glucose 1-phosphate. D-Glucose 1-phosphate <=> alpha-D-Glucose 6-phosphate (R00959, EC 5.4.2.2). Catalysed by phosphomannomutase / phosphoglucomutase: manB (BCAL3113).
3. D-Glucose 1-phosphate => UDP-glucose. UTP + D-Glucose 1-phosphate <=> Diphosphate + UDP-glucose (R00289, EC 2.7.7.9). Catalysed by UTP--glucose-1-phosphate uridylyltransferase: galU (BCAL1447), gtaB (BCAM1010).

UDP-Xyl/L-Ara biosynthesis, UDP-Glc => UDP-Xyl => UDP-L-Ala (module M00997, complete in this genome):
1. UDP-glucose => UDP-glucuronate. UDP-glucose + H2O + 2 NAD+ <=> UDP-glucuronate + 2 NADH + 2 H+ (R00286, EC 1.1.1.22). Catalysed by UDPglucose 6-dehydrogenase: udg (BCAL2946), bceC (BCAM0855), BCAM2034.
2. UDP-glucuronate => UDP-D-xylose. UDP-glucuronate <=> UDP-D-xylose + CO2 (R01384, EC 4.1.1.35). Catalysed by UDP-glucuronate decarboxylase: BCAM2032.
3. UDP-D-xylose <=> UDP-L-arabinose. UDP-L-arabinose <=> UDP-D-xylose (R01473, EC 5.1.3.5). Catalysed by UDP-arabinose 4-epimerase: BCAM2033.

GDP-Man biosynthesis, Fru-6P => GDP-Man (module M01000, complete in this genome):
1. D-Fructose 6-phosphate <=> D-Mannose 6-phosphate. D-Mannose 6-phosphate <=> D-Fructose 6-phosphate (R00772, EC 5.3.1.8). Catalysed by mannose-1-phosphate guanylyltransferase / mannose-6-phosphate isomerase: manC (BCAL3246), bceA (BCAM0854), manC (BCAM1340).
2. D-Mannose 6-phosphate <=> D-Mannose 1-phosphate (R01818, EC 5.4.2.8). Catalysed by phosphomannomutase / phosphoglucomutase: manB.
3. D-Mannose 1-phosphate => GDP-mannose. GTP + D-Mannose 1-phosphate <=> Diphosphate + GDP-mannose (R00885, EC 2.7.7.13). Catalysed by mannose-1-phosphate guanylyltransferase / mannose-6-phosphate isomerase: manC, bceA.

GDP-6-deoxy-Tal biosynthesis, GDP-Man => GDP-6-deoxy-Tal (module M01019, complete in this genome):
1. GDP-mannose => GDP-4-dehydro-6-deoxy-D-mannose. GDP-mannose <=> GDP-4-dehydro-6-deoxy-D-mannose + H2O (R00888, EC 4.2.1.47). Catalysed by GDPmannose 4,6-dehydratase: gca (BCAM1004).
2. GDP-4-dehydro-6-deoxy-D-mannose => GDP-6-deoxy-D-talose. GDP-6-deoxy-D-talose + NAD+ <=> GDP-4-dehydro-6-deoxy-D-mannose + NADH + H+ (R03396, EC 1.1.1.135). Catalysed by GDP-6-deoxy-D-talose 4-dehydrogenase: BCAM1003. Alternatively: GDP-6-deoxy-D-talose + NADP+ <=> GDP-4-dehydro-6-deoxy-D-mannose + NADPH + H+ (R03398, EC 1.1.1.135). Catalysed by GDP-6-deoxy-D-talose 4-dehydrogenase: BCAM1003.

UDP-Galf biosynthesis, UDP-Glc => UDP-Galf (module M01004, complete in this genome):
1. UDP-glucose <=> UDP-alpha-D-galactose (R00291, EC 5.1.3.2). Catalysed by UDP-glucose 4-epimerase: galE (BCAL3117).
2. UDP-alpha-D-galactose <=> UDP-alpha-D-galactofuranose (R00505, EC 5.4.99.9). Catalysed by UDP-galactopyranose mutase: BCAL3235.

GDP-DDmanHep biosynthesis, sedoheptulose-7P => GDP-DDmanHep (module M01028, partly present):
1. Sedoheptulose 7-phosphate <=> D-glycero-alpha-D-manno-Heptose 7-phosphate (R09769, EC 5.3.1.28). Catalysed by D-sedoheptulose 7-phosphate isomerase: gmhA.
2. D-glycero-alpha-D-manno-Heptose 7-phosphate => D-glycero-alpha-D-manno-Heptose 1,7-bisphosphate. Reaction R09770. No gene is listed for this step.
3. D-glycero-alpha-D-manno-Heptose 1,7-bisphosphate => D-glycero-alpha-D-manno-Heptose 1-phosphate. D-glycero-alpha-D-manno-Heptose 1,7-bisphosphate + H2O <=> D-glycero-alpha-D-manno-Heptose 1-phosphate + Orthophosphate (R09771, EC 3.1.3.83). Catalysed by D-glycero-D-manno-heptose 1,7-bisphosphate phosphatase: BCAL0902.
4. D-glycero-alpha-D-manno-Heptose 1-phosphate => GDP-D-glycero-alpha-D-manno-heptose. Reaction R09772. No gene is listed for this step.

Further reactions:
* CDP-4-dehydro-6-deoxy-D-glucose => CDP-4-dehydro-3,6-dideoxy-D-glucose. CDP-4-dehydro-3,6-dideoxy-D-glucose + NAD+ + H2O <=> CDP-4-dehydro-6-deoxy-D-glucose + NADH + H+ (R03391, EC 1.17.1.1). Catalysed by CDP-4-dehydro-6-deoxyglucose reductase, E3: BCAL2700.
* CDP-4-dehydro-6-deoxy-D-glucose => CDP-4-dehydro-3,6-dideoxy-D-glucose. CDP-4-dehydro-3,6-dideoxy-D-glucose + NADP+ + H2O <=> CDP-4-dehydro-6-deoxy-D-glucose + NADPH + H+ (R03392, EC 1.17.1.1). Catalysed by CDP-4-dehydro-6-deoxyglucose reductase, E3: BCAL2700.
* dTDP-4-oxo-6-deoxy-D-glucose => dTDP-4-amino-4,6-dideoxy-D-glucose. dTDP-4-amino-4,6-dideoxy-D-glucose + 2-Oxoglutarate <=> dTDP-4-oxo-6-deoxy-D-glucose + L-Glutamate (R02773, EC 2.6.1.33). Catalysed by dTDP-4-amino-4,6-dideoxy-D-glucose transaminase: BCAL0110.
* GDP-4-amino-4,6-dideoxy-alpha-D-mannose => GDP-4-acetamido-4,6-dideoxy-alpha-D-mannose. Acetyl-CoA + GDP-4-amino-4,6-dideoxy-alpha-D-mannose <=> CoA + GDP-4-acetamido-4,6-dideoxy-alpha-D-mannose (R10514, EC 2.3.1.227). Catalysed by GDP-perosamine N-acetyltransferase: wbxC (BCAL3123).
* UDP-N-acetyl-alpha-D-glucosamine <=> UDP-N-acetyl-D-mannosamine (R00420, EC 5.1.3.14). Catalysed by UDP-N-acetylglucosamine 2-epimerase (non-hydrolysing): wecB (BCAL1328).
* alpha-D-Glucose 6-phosphate <=> D-Fructose 6-phosphate (R13199, EC 5.3.1.9). Catalysed by glucose-6-phosphate isomerase: pgi (BCAL1990).
* UDP-L-arabinose <=> UDP-L-arabinofuranose (R09009, EC 5.4.99.9). Catalysed by UDP-galactopyranose mutase: BCAL3235.
* N-Acetyl-D-glucosamine => N-Acetyl-alpha-D-glucosamine 1-phosphate. N-Acetyl-D-glucosamine + ATP <=> N-Acetyl-alpha-D-glucosamine 1-phosphate + ADP (R08968, EC 2.7.1.162, 2.7.1.-). Catalysed by N-acetylmuramate 1-kinase: BCAL0893.
* D-Fructose => D-Fructose 6-phosphate. ATP + D-Fructose <=> ADP + D-Fructose 6-phosphate (R00760, EC 2.7.1.4). Catalysed by fructokinase: BCAL0618, BCAL1547, scrK (BCAL2810).

Modules complete in this genome:
* CMP-KDO biosynthesis, ribulose-5P => CMP-KDO (M00063)
* ADP-LDmanHep biosynthesis, sedoheptulose-7P => ADP-LDmanHep (M00064)
* UDP-Glc biosynthesis, Glc => UDP-Glc (M00549)
* dTDP-L-Rha biosynthesis, Glc-1P => dTDP-L-Rha (M00793)
* UDP-GlcNAc biosynthesis, prokaryotes, Fru-6P => UDP-GlcNAc (M00909)
* UDP-MurNAc biosynthesis, Fru-6P => UDP-MurNAc (M00995)
* UDP-Xyl/L-Ara biosynthesis, UDP-Glc => UDP-Xyl => UDP-L-Ala (M00997)
* UDP-MurNAc biosynthesis, anhMurNAc => UDP-MurNAc (M00996)
* UDP-Galf biosynthesis, UDP-Glc => UDP-Galf (M01004)
* GDP-Man biosynthesis, Fru-6P => GDP-Man (M01000)
* GDP-6-deoxy-Tal biosynthesis, GDP-Man => GDP-6-deoxy-Tal (M01019)
